Carbon fixation in photosynthetic organisms in Veillonella atypica (metagenomic species pangenome msp_0884)
Subsystem of Gut microbiome atlas model msp_0884, a genome-scale metabolic model of Veillonella atypica (metagenomic species pangenome msp_0884). It holds 5 reactions.
The model file names no subsystems; reactions are grouped by the subsystem or pathway that their identifiers have in BiGG, VMH, KEGG or MetaCyc, so a group may be only a fragment of its pathway.

1. D-Ribulose 1,5-bisphosphate carboxy-lyase (dimerizing) (rxn00018), EC 4.1.1.39
   H2O + CO2 + D-Ribulose 1,5-bisphosphate → 2 H+ + 2 3-Phosphoglycerate  (cytosol)

2. D-Fructose-6-phosphate D-erythrose-4-phosphate-lyase (rxn00548), EC 4.1.2.9, 4.1.2.22
   Phosphate + H+ + D-fructose-6-phosphate → H2O + Acetylphosphate + D-Erythrose4-phosphate  (cytosol)

3. D-Fructose 6-phosphate:D-glyceraldehyde-3-phosphate glycolaldehyde (rxn00785), EC 2.2.1.1
   D-fructose-6-phosphate + Glyceraldehyde3-phosphate ⇌ D-Xylulose5-phosphate + D-Erythrose4-phosphate  (cytosol)

4. Sedoheptulose 1,7-bisphosphate D-glyceraldehyde-3-phosphate-lyase (rxn01334), EC 4.1.2.13
   Sedoheptulose 1,7-bisphosphate ⇌ Glycerone-phosphate + D-Erythrose4-phosphate  (cytosol)

5. Sedoheptulose 1,7-bisphosphate 1-phosphohydrolase (rxn01345), EC 3.1.3.11, 3.1.3.37
   H2O + Sedoheptulose 1,7-bisphosphate → Phosphate + H+ + Sedoheptulose7-phosphate  (cytosol)